Citrate cycle (TCA cycle) in an organism or community that the file does not name
Subsystem of iCbu641_GSM_model_Clostridium_sp_IBUN_13A (danielpgp1012/Systems-Biology), a genome-scale metabolic model of an organism or community that the file does not name. It holds 7 reactions and 4 genes.
The model file names no subsystems; reactions are grouped by the subsystem or pathway that their identifiers have in BiGG, VMH, KEGG or MetaCyc, so a group may be only a fragment of its pathway.

1. Pyruvate:carbon-dioxide ligase (ADP-forming) (R00344)
   ATP + Pyruvate + HCO3- → ADP + H+ + Orthophosphate + Oxaloacetate  (cytoplasm)
   Genes: CBU4568
   KEGG R00344

2. Citrate oxaloacetate-lyase ((pro-3S)-CH2COO- -> acetyl-CoA) (R00351)
   H2O + Acetyl-CoA + Oxaloacetate → H+ + CoA + Citrate  (cytoplasm)
   KEGG R00351

3. citrate hydro-lyase (R01325)
   Citrate ⇌ H2O + cis-Aconitate  (cytoplasm)
   Genes: CBU2910
   KEGG R01325

4. isocitrate hydro-lyase (R01900)
   Isocitrate ⇌ H2O + cis-Aconitate  (cytoplasm)
   Genes: CBU2910
   KEGG R01900

5. Isocitrate:NAD+ oxidoreductase (decarboxylating) (R00709)
   NAD+ + Isocitrate ⇌ CO2 + 2-Oxoglutarate + NADH  (cytoplasm)
   KEGG R00709

6. 2-oxoglutarate:ferredoxin oxidoreductase (decarboxylating) (R01197)
   H+ + CO2 + 2 Reduced ferredoxin + Succinyl-CoA ⇌ CoA + 2 Oxidized ferredoxin + 2-Oxoglutarate  (cytoplasm)
   KEGG R01197

7. (S)-Malate hydro-lyase (R01082)
   (S)-Malate ⇌ H2O + Fumarate  (cytoplasm)
   Genes: CBU4177 or CBU4899
   KEGG R01082